AGORA2 Escherichia coli O157 H7 str FRIK2000: Plant polysaccharide degradation
Organism: Escherichia coli O157 H7 str FRIK2000
3 reactions and 1 gene.

1. a-galactosidase (melibiose) (GALS3), EC 3.2.1.22
   H2O + Melibiose => D-Galactose + D-glucose  (cytosol)
   Genes: MBRIFRIK2000_RS0111720

2. a-galactosidase (stachyose) (STYSGH), EC 3.2.1.22
   H2O + Stachyose <=> D-Galactose + Raffinose  (cytosol)
   Genes: MBRIFRIK2000_RS0111720

3. Raffinose galactohydrolase (RAFGH), EC 3.2.1.22
   H2O + Raffinose => D-Galactose + Sucrose  (cytosol)
   Genes: MBRIFRIK2000_RS0111720